Tropane, piperidine and pyridine alkaloid biosynthesis in Cupriavidus necator (strain ATCC 43291 / DSM 13513 / N-1)
Subsystem of Path2Models BMID000000140972, a genome-scale metabolic model of Cupriavidus necator (strain ATCC 43291 / DSM 13513 / N-1). It holds 5 reactions and 15 genes.
The model assigns no subsystems; reactions are grouped by the KEGG pathway of their KEGG reaction, so a group may be only a fragment of its pathway. Arrows are two-way because the pipeline did not curate directions.

- 2-oxoglutarate + L-phenylalanine ⇌ keto-phenylpyruvate + L-glutamate in the intracellular. L-Phenylalanine:2-oxoglutarate aminotransferase (EC 2.6.1.1, 2.6.1.24, 2.6.1.42, 2.6.1.5, 2.6.1.57, 2.6.1.58, 2.6.1.60, 2.6.1.7, 2.6.1.9), encoded by CNE_RS05320 [CNE_1c10930] or CNE_RS23190 [CNE_2c10400] or hisC [CNE_1c08050] or hisC [CNE_1c33560] or CNE_RS30500 [CNE_BB1p00650] or CNE_RS34580 [CNE_BB1p09670] or CNE_RS34880 [CNE_BB1p10300] or MetaCyc_GH0Z_4840_MONOMER or MetaCyc_GH0Z_2172_MONOMER or MetaCyc_GH0Z_1093_MONOMER or MetaCyc_GH0Z_4732_MONOMER or MetaCyc_GH0Z_6233_MONOMER or MetaCyc_GH0Z_7122_MONOMER or MetaCyc_GH0Z_7184_MONOMER or MetaCyc_GH0Z_2756_MONOMER.
- pyruvate + L-phenylalanine ⇌ keto-phenylpyruvate + L-alanine zwitterion in the intracellular. L-phenylalanine:pyruvate aminotransferase (EC 2.6.1.58), encoded by hisC [CNE_1c08050] or CNE_RS05320 [CNE_1c10930] or hisC [CNE_1c33560] or CNE_RS23190 [CNE_2c10400] or CNE_RS30500 [CNE_BB1p00650] or CNE_RS34580 [CNE_BB1p09670] or CNE_RS34880 [CNE_BB1p10300].
- H2O + L-lysinium(1+) + NAD(+) ⇌ H(+) + NADH(2-) + NH4(+) + allysine zwitterion in the intracellular. L-Lysine:NAD+ 6-oxidoreductase (deaminating) (EC 1.4.1.18), no gene assigned.
- H(+) + H2O + L-1-piperideine-6-carboxylate ⇌ allysine zwitterion in the intracellular. (S)-2-Amino-6-oxohexanoate hydro-lyase (spontaneous) (EC 1.4.1.18), no gene assigned.
- NH4(+) + sym-homospermidinium(3+) ⇌ 2 putrescine in the intracellular. putrescine:putrescine 4-aminobutyltransferase (ammonia-forming) (EC 2.5.1.44), encoded by MetaCyc_GH0Z_40_MONOMER.

Genes: CNE_RS05320, CNE_RS23190, hisC, CNE_RS30500, CNE_RS34580, CNE_RS34880, MetaCyc_GH0Z_4840_MONOMER, MetaCyc_GH0Z_2172_MONOMER, MetaCyc_GH0Z_1093_MONOMER, MetaCyc_GH0Z_4732_MONOMER, MetaCyc_GH0Z_6233_MONOMER, MetaCyc_GH0Z_7122_MONOMER, MetaCyc_GH0Z_7184_MONOMER, MetaCyc_GH0Z_2756_MONOMER, MetaCyc_GH0Z_40_MONOMER